One subsystem of AGORA 1.03 Sutterella wadsworthensis 3_1_45B, a genome-scale metabolic model of Sutterella wadsworthensis 3_1_45B: 11 reactions and 17 genes.

1. Carbamoyl-Phosphate Synthase (Glutamine-Hydrolysing), EC 6.3.5.5
   2 ATP + L-glutamine + Water + Bicarbonate => 2 ADP + Carbamoyl phosphate + L-glutamate(1-) + 2 proton + hydrogenphosphate  (cytosol)
   Genes: 742821.3.peg.957 and 742821.3.peg.958

2. aspartate carbamoyltransferase, EC 2.1.3.2
   L-aspartate(1-) + Carbamoyl phosphate => N-Carbamoyl-L-aspartate + proton + hydrogenphosphate  (cytosol)
   Genes: 742821.3.peg.2237

3. Dihydroorotase, EC 3.5.2.3
   (S)-dihydroorotate + Water <=> N-Carbamoyl-L-aspartate + proton  (cytosol)
   Genes: 742821.3.peg.1058 or 742821.3.peg.1109

4. CTP Synthase (Glutamine), EC 6.3.4.2
   ATP + L-glutamine + Water + UTP => ADP + CTP + L-glutamate(1-) + 2 proton + hydrogenphosphate  (cytosol)
   Genes: 742821.3.peg.2042

5. dihydoorotic acid dehydrogenase (quinone8)
   (S)-dihydroorotate + Ubiquinone-8 => Orotate + Ubiquinol-8  (cytosol)
   Genes: 742821.3.peg.1924

6. Orotidine-5-phosphate pyrophosphate phosphoribosyltransferase
   Orotate + 5-Phospho-alpha-D-ribose 1-diphosphate => Orotidine 5-phosphate + Diphosphate  (cytosol)
   Genes: 742821.3.peg.301 or 742821.3.peg.633

7. Orotidine-5-Phosphate Decarboxylase, EC 4.1.1.23
   proton + Orotidine 5-phosphate => carbon dioxide + UMP  (cytosol)
   Genes: 742821.3.peg.1478

8. dihydroorotic acid (menaquinone-8)
   (S)-dihydroorotate + Menaquinone 8 => Menaquinol 8 + Orotate  (cytosol)
   Genes: 742821.3.peg.1924

9. Fumarate dependent DHORD, EC 1.3.98.1
   (S)-dihydroorotate + Fumarate => Orotate + Succinate  (cytosol)

10. (S)-Dihydroorotateoxygen oxidoreductase, EC 1.3.99.11
   (S)-dihydroorotate + O2 => Hydrogen peroxide + Orotate  (cytosol)
   Genes: 742821.3.peg.1924

11. yUMP synthetase
   alpha-D-Ribose 5-phosphate + uracil <=> Water + Pseudouridine 5-phosphate  (cytosol)
   Genes: (742821.3.peg.1187 and 742821.3.peg.1659 and 742821.3.peg.2080 and 742821.3.peg.303 and 742821.3.peg.883) or (742821.3.peg.1654 and 742821.3.peg.2084)

Genes: 742821.3.peg.2237, 742821.3.peg.957, 742821.3.peg.958, 742821.3.peg.2042, 742821.3.peg.1924, 742821.3.peg.1058, 742821.3.peg.1109, 742821.3.peg.1478, 742821.3.peg.301, 742821.3.peg.633, 742821.3.peg.1187, 742821.3.peg.1659, 742821.3.peg.2080, 742821.3.peg.303, 742821.3.peg.883, 742821.3.peg.1654, 742821.3.peg.2084

Subsystem: Pyrimidine synthesis